AGORA2 Acinetobacter baumannii AB 909 02 7: Pyrimidine synthesis
Organism: Acinetobacter baumannii AB 909 02 7
9 reactions and 17 genes.

1. Carbamoyl-Phosphate Synthase (Glutamine-Hydrolysing) (CBPS), EC 6.3.5.5
   2 ATP + L-glutamine + H2O + Bicarbonate -> 2 ADP + Carbamoyl phosphate + L-glutamate + 2 H+ + phosphate  (cytosol)
   Genes: 1221270.3.115_4.peg or 1221270.3.116_1.peg

2. aspartate carbamoyltransferase (ASPCT), EC 2.1.3.2
   L-aspartate + Carbamoyl phosphate -> N-Carbamoyl-L-aspartate + H+ + phosphate  (cytosol)
   Genes: 1221270.3.290_5.peg

3. Dihydroorotase (DHORTS), EC 3.5.2.3
   (S)-dihydroorotate + H2O <-> N-Carbamoyl-L-aspartate + H+  (cytosol)
   Genes: 1221270.3.2871_6.peg or 1221270.3.291_6.peg

4. CTP Synthase (Glutamine) (CTPS2), EC 6.3.4.2
   ATP + L-glutamine + H2O + UTP -> ADP + CTP + L-glutamate + 2 H+ + phosphate  (cytosol)
   Genes: 1221270.3.2564_19.peg

5. dihydoorotic acid dehydrogenase (quinone8) (DHORD2), EC 1.3.5.2
   (S)-dihydroorotate + Ubiquinone-8 -> Orotate + Ubiquinol-8  (cytosol)
   Genes: 1221270.3.3356_12.peg

6. Orotidine-5-phosphate pyrophosphate phosphoribosyltransferase (OROTPT), EC 2.4.2.10
   Orotate + 5-Phospho-alpha-D-ribose 1-diphosphate -> Orotidine 5-phosphate + Diphosphate  (cytosol)
   Genes: 1221270.3.146_13.peg

7. Orotidine-5-Phosphate Decarboxylase (OMPDC), EC 4.1.1.23
   H+ + Orotidine 5-phosphate -> CO2 + UMP  (cytosol)
   Genes: 1221270.3.3511_14.peg

8. dihydroorotic acid (menaquinone-8) (DHORD5), EC 1.3.5.2
   (S)-dihydroorotate + Menaquinone 8 -> Menaquinol 8 + Orotate  (cytosol)
   Genes: 1221270.3.3356_12.peg

9. yUMP synthetase (YUMPS), EC 4.2.1.70
   alpha-D-Ribose 5-phosphate + uracil <-> H2O + Pseudouridine 5-phosphate  (cytosol)
   Genes: (B766_RS0108185 and (B766_RS0115715 or B766_RS0103185)) or (unknown gene and B766_RS0109065 and B766_RS0109205 and unknown gene and (B766_RS0107970 or B766_RS0115600) and B766_RS0107465)